Pathway: O-Antigen nucleotide sugar biosynthesis - Salmonella enterica subsp. enterica serovar Agona SL483
KEGG pathway sea00541
Organism: Salmonella enterica subsp. enterica serovar Agona SL483 (Prokaryotes > Bacteria > Enterobacteria > Salmonella)
Genes are placed on KEGG's reference pathway by orthology. The organism may not use every step.
Class: Metabolism > Glycan biosynthesis and metabolism

## Und-P-alpha-L-Ara4N biosynthesis, UDP-Glc => UDP-L-Ara4FN => Und-P-alpha-L-Ara4N (module M00761, complete in this genome)
(1) UDP-glucose => UDP-glucuronate. UDP-glucose + H2O + 2 NAD+ <=> UDP-glucuronate + 2 NADH + 2 H+ (R00286, EC 1.1.1.22). Catalysed by UDPglucose 6-dehydrogenase: SeAg_B2205.
(2) UDP-glucuronate => UDP-L-Ara4O. UDP-glucuronate + NAD+ <=> UDP-L-Ara4O + CO2 + NADH + H+ (R07658, EC 1.1.1.305). Catalysed by UDP-4-amino-4-deoxy-L-arabinose formyltransferase / UDP-glucuronic acid dehydrogenase (UDP-4-keto-hexauronic acid decarboxylating): SeAg_B2435.
(3) UDP-L-Ara4O => UDP-L-Ara4N. UDP-L-Ara4O + L-Glutamate <=> UDP-L-Ara4N + 2-Oxoglutarate (R07659, EC 2.6.1.87). Catalysed by UDP-4-amino-4-deoxy-L-arabinose-oxoglutarate aminotransferase: SeAg_B2433.
(4) UDP-L-Ara4N => UDP-L-Ara4FN. 10-Formyltetrahydrofolate + UDP-L-Ara4N <=> Tetrahydrofolate + UDP-L-Ara4FN (R07660, EC 2.1.2.13). Catalysed by UDP-4-amino-4-deoxy-L-arabinose formyltransferase / UDP-glucuronic acid dehydrogenase (UDP-4-keto-hexauronic acid decarboxylating): SeAg_B2435.
(5) UDP-L-Ara4FN => Undecaprenyl phosphate alpha-L-Ara4FN. UDP-L-Ara4FN + di-trans,poly-cis-Undecaprenyl phosphate <=> Undecaprenyl phosphate alpha-L-Ara4FN + UDP (R07661, EC 2.4.2.53). Catalysed by undecaprenyl-phosphate 4-deoxy-4-formamido-L-arabinose transferase: SeAg_B2434.
(6) Undecaprenyl phosphate alpha-L-Ara4FN => Undecaprenyl phosphate alpha-L-Ara4N. Undecaprenyl phosphate alpha-L-Ara4FN + H2O <=> Undecaprenyl phosphate alpha-L-Ara4N + Formate (R07662, EC 3.5.1.-). Catalysed by undecaprenyl phosphate-alpha-L-ara4FN deformylase: SeAg_B2436.

## ADP-LDmanHep biosynthesis, sedoheptulose-7P => ADP-LDmanHep (module M00064, complete in this genome)
(1) Sedoheptulose 7-phosphate <=> D-glycero-beta-D-manno-Heptose 7-phosphate (R05645, EC 5.3.1.28). Catalysed by D-sedoheptulose 7-phosphate isomerase: gmhA (SeAg_B0344).
(2) D-glycero-beta-D-manno-Heptose 7-phosphate => D-glycero-beta-D-manno-Heptose 1,7-bisphosphate. ATP + D-glycero-beta-D-manno-Heptose 7-phosphate <=> ADP + D-glycero-beta-D-manno-Heptose 1,7-bisphosphate (R05646, EC 2.7.1.167). Catalysed by D-beta-D-heptose 7-phosphate kinase / D-beta-D-heptose 1-phosphate adenosyltransferase: SeAg_B3386.
(3) D-glycero-beta-D-manno-Heptose 1,7-bisphosphate => D-glycero-beta-D-manno-Heptose 1-phosphate. D-glycero-beta-D-manno-Heptose 1,7-bisphosphate + H2O <=> D-glycero-beta-D-manno-Heptose 1-phosphate + Orthophosphate (R05647, EC 3.1.3.82). Catalysed by D-glycero-D-manno-heptose 1,7-bisphosphate phosphatase: SeAg_B0289.
(4) D-glycero-beta-D-manno-Heptose 1-phosphate => ADP-D-glycero-beta-D-manno-heptose. ATP + D-glycero-beta-D-manno-Heptose 1-phosphate <=> Diphosphate + ADP-D-glycero-beta-D-manno-heptose (R05644, EC 2.7.7.70). Catalysed by D-beta-D-heptose 7-phosphate kinase / D-beta-D-heptose 1-phosphate adenosyltransferase: SeAg_B3386.
(5) ADP-D-glycero-beta-D-manno-heptose <=> ADP-L-glycero-beta-D-manno-heptose (R05176, EC 5.1.3.20). Catalysed by ADP-L-glycero-D-manno-heptose 6-epimerase: rfaD (SeAg_B3928).

## CDP-Abe biosynthesis, Glc-1P => CDP-Abe (module M01030, complete in this genome)
(1) D-Glucose 1-phosphate <=> CDP-glucose. CTP + D-Glucose 1-phosphate <=> Diphosphate + CDP-glucose (R00956, EC 2.7.7.33). Catalysed by glucose-1-phosphate cytidylyltransferase: rfbF (SeAg_B2217).
(2) CDP-glucose => CDP-4-dehydro-6-deoxy-D-glucose. CDP-glucose <=> CDP-4-dehydro-6-deoxy-D-glucose + H2O (R02426, EC 4.2.1.45). Catalysed by CDP-glucose 4,6-dehydratase: rfbG (SeAg_B2216).
(3) CDP-4-dehydro-6-deoxy-D-glucose => CDP-4-dehydro-3,6-dideoxy-D-glucose. CDP-4-dehydro-3,6-dideoxy-D-glucose + NAD+ + H2O <=> CDP-4-dehydro-6-deoxy-D-glucose + NADH + H+ (R03391, EC 1.17.1.1). Catalysed by CDP-4-dehydro-6-deoxyglucose reductase, E3: SeAg_B2218; CDP-4-dehydro-6-deoxyglucose reductase, E1: SeAg_B2215. Alternatively: CDP-4-dehydro-3,6-dideoxy-D-glucose + NADP+ + H2O <=> CDP-4-dehydro-6-deoxy-D-glucose + NADPH + H+ (R03392, EC 1.17.1.1). Catalysed by CDP-4-dehydro-6-deoxyglucose reductase, E3: SeAg_B2218; CDP-4-dehydro-6-deoxyglucose reductase, E1: SeAg_B2215.
(4) CDP-4-dehydro-3,6-dideoxy-D-glucose => CDP-abequose. CDP-4-dehydro-3,6-dideoxy-D-glucose + NADPH + H+ <=> CDP-abequose + NADP+ (R08711, EC 1.1.1.341). Catalysed by CDP-abequose synthase: SeAg_B2214.

## CMP-KDO biosynthesis, ribulose-5P => CMP-KDO (module M00063, complete in this genome)
(1) D-Ribulose 5-phosphate <=> D-Arabinose 5-phosphate. D-Arabinose 5-phosphate <=> D-Ribulose 5-phosphate (R01530, EC 5.3.1.13). Catalysed by arabinose-5-phosphate isomerase: kdsD (SeAg_B3505).
(2) D-Arabinose 5-phosphate => 3-Deoxy-D-manno-octulosonate 8-phosphate. 3-Deoxy-D-manno-octulosonate 8-phosphate + Orthophosphate <=> Phosphoenolpyruvate + D-Arabinose 5-phosphate + H2O (R03254, EC 2.5.1.55). Catalysed by 2-dehydro-3-deoxyphosphooctonate aldolase (KDO 8-P synthase): kdsA (SeAg_B1367).
(3) 3-Deoxy-D-manno-octulosonate 8-phosphate => 3-Deoxy-D-manno-octulosonate. 3-Deoxy-D-manno-octulosonate 8-phosphate + H2O <=> 3-Deoxy-D-manno-octulosonate + Orthophosphate (R03350, EC 3.1.3.45). Catalysed by 3-deoxy-D-manno-octulosonate 8-phosphate phosphatase (KDO 8-P phosphatase): kdsC (SeAg_B3506).
(4) 3-Deoxy-D-manno-octulosonate => CMP-3-deoxy-D-manno-octulosonate. CTP + 3-Deoxy-D-manno-octulosonate <=> Diphosphate + CMP-3-deoxy-D-manno-octulosonate (R03351, EC 2.7.7.38). Catalysed by 3-deoxy-manno-octulosonate cytidylyltransferase (CMP-KDO synthetase): kdsB (SeAg_B0994).

## dTDP-L-Rha biosynthesis, Glc-1P => dTDP-L-Rha (module M00793, complete in this genome)
(1) D-Glucose 1-phosphate => dTDP-glucose. dTTP + D-Glucose 1-phosphate <=> Diphosphate + dTDP-glucose (R02328, EC 2.7.7.24). Catalysed by glucose-1-phosphate thymidylyltransferase: rfbA (SeAg_B2220).
(2) dTDP-glucose => dTDP-4-oxo-6-deoxy-D-glucose. dTDP-glucose <=> dTDP-4-oxo-6-deoxy-D-glucose + H2O (R06513, EC 4.2.1.46). Catalysed by dTDP-glucose 4,6-dehydratase: rfbB (SeAg_B2222), rfbB2 (SeAg_B4148).
(3) dTDP-4-oxo-6-deoxy-D-glucose <=> dTDP-4-dehydro-beta-L-rhamnose (R06514, EC 5.1.3.13). Catalysed by dTDP-4-dehydrorhamnose 3,5-epimerase: rfbC (SeAg_B2219).
(4) dTDP-4-dehydro-beta-L-rhamnose => dTDP-L-rhamnose. dTDP-L-rhamnose + NADP+ <=> dTDP-4-dehydro-beta-L-rhamnose + NADPH + H+ (R02777, EC 1.1.1.133). Catalysed by dTDP-4-dehydrorhamnose reductase: rfbD (SeAg_B2221).

## dTDP-D-Fuc4NAc biosynthesis, Glc-1P => dTDP-D-Fuc4NAc (module M01025, complete in this genome)
(1) D-Glucose 1-phosphate => dTDP-glucose. Reaction R02328 (rfbA), as in step 1 of module M00793.
(2) dTDP-glucose => dTDP-4-oxo-6-deoxy-D-glucose. Reaction R06513 (rfbB, rfbB2), as in step 2 of module M00793.
(3) dTDP-4-oxo-6-deoxy-D-glucose => dTDP-4-amino-4,6-dideoxy-D-galactose. dTDP-4-amino-4,6-dideoxy-D-galactose + 2-Oxoglutarate <=> dTDP-4-oxo-6-deoxy-D-glucose + L-Glutamate (R04438, EC 2.6.1.59). Catalysed by dTDP-4-amino-4,6-dideoxygalactose transaminase: wecE (SeAg_B4151).
(4) dTDP-4-amino-4,6-dideoxy-D-galactose => dTDP-4-acetamido-4,6-dideoxy-alpha-D-galactose. Acetyl-CoA + dTDP-4-amino-4,6-dideoxy-D-galactose <=> CoA + dTDP-4-acetamido-4,6-dideoxy-alpha-D-galactose (R10142, EC 2.3.1.210). Catalysed by dTDP-4-amino-4,6-dideoxy-D-galactose acyltransferase: wecD (SeAg_B4150).

## GDP-L-Fuc biosynthesis, GDP-Man => GDP-L-Fuc (module M01016, complete in this genome)
(1) GDP-mannose => GDP-4-dehydro-6-deoxy-D-mannose. GDP-mannose <=> GDP-4-dehydro-6-deoxy-D-mannose + H2O (R00888, EC 4.2.1.47). Catalysed by GDPmannose 4,6-dehydratase: gmd (SeAg_B2234).
(2) GDP-4-dehydro-6-deoxy-D-mannose => GDP-L-fucose. GDP-L-fucose + NADP+ <=> GDP-4-dehydro-6-deoxy-D-mannose + NADPH + H+ (R05692, EC 1.1.1.271). Catalysed by GDP-L-fucose synthase: fcl (SeAg_B2233).

## UDP-ManNAcA biosynthesis, UDP-GlcNAc => UDP-ManNAcA (module M01014, complete in this genome)
(1) UDP-N-acetyl-alpha-D-glucosamine <=> UDP-N-acetyl-D-mannosamine (R00420, EC 5.1.3.14). Catalysed by UDP-N-acetylglucosamine 2-epimerase (non-hydrolysing): SeAg_B4146.
(2) UDP-N-acetyl-D-mannosamine => UDP-N-acetyl-D-mannosaminouronate. UDP-N-acetyl-D-mannosamine + 2 NAD+ + H2O <=> UDP-N-acetyl-D-mannosaminouronate + 2 NADH + 2 H+ (R03317, EC 1.1.1.336). Catalysed by UDP-N-acetyl-D-mannosaminuronic acid dehydrogenase: wecC (SeAg_B4147).

## GDP-DDmanHep biosynthesis, sedoheptulose-7P => GDP-DDmanHep (module M01028, partly present)
(1) Sedoheptulose 7-phosphate <=> D-glycero-alpha-D-manno-Heptose 7-phosphate (R09769, EC 5.3.1.28). Catalysed by D-sedoheptulose 7-phosphate isomerase: gmhA.
(2) D-glycero-alpha-D-manno-Heptose 7-phosphate => D-glycero-alpha-D-manno-Heptose 1,7-bisphosphate. Reaction R09770. No gene is listed for this step.
(3) D-glycero-alpha-D-manno-Heptose 1,7-bisphosphate => D-glycero-alpha-D-manno-Heptose 1-phosphate. D-glycero-alpha-D-manno-Heptose 1,7-bisphosphate + H2O <=> D-glycero-alpha-D-manno-Heptose 1-phosphate + Orthophosphate (R09771, EC 3.1.3.83). Catalysed by D-glycero-D-manno-heptose 1,7-bisphosphate phosphatase: SeAg_B0289.
(4) D-glycero-alpha-D-manno-Heptose 1-phosphate => GDP-D-glycero-alpha-D-manno-heptose. Reaction R09772. No gene is listed for this step.

## Further reactions
* N-Acetyl-D-mannosamine => N-Acetyl-D-mannosamine 6-phosphate. ATP + N-Acetyl-D-mannosamine <=> ADP + N-Acetyl-D-mannosamine 6-phosphate (R02705, EC 2.7.1.60). Catalysed by N-acylmannosamine kinase: SeAg_B3527.
* D-Mannose 1-phosphate <=> GDP-mannose. GTP + D-Mannose 1-phosphate <=> Diphosphate + GDP-mannose (R00885, EC 2.7.7.13). Catalysed by mannose-1-phosphate guanylyltransferase: SeAg_B2209, cpsB (SeAg_B2230).
* N-Acetylneuraminate => N-Acetyl-D-mannosamine. N-Acetylneuraminate <=> N-Acetyl-D-mannosamine + Pyruvate (R01811, EC 4.1.3.3). Catalysed by N-acetylneuraminate lyase: nanA (SeAg_B3530).
* D-Glucose 1-phosphate <=> UDP-glucose. UTP + D-Glucose 1-phosphate <=> Diphosphate + UDP-glucose (R00289, EC 2.7.7.9). Catalysed by UTP--glucose-1-phosphate uridylyltransferase: galU (SeAg_B1393), galF (SeAg_B2223).
* N-Acetyl-alpha-D-glucosamine 1-phosphate => UDP-N-acetyl-alpha-D-glucosamine. UTP + N-Acetyl-alpha-D-glucosamine 1-phosphate <=> Diphosphate + UDP-N-acetyl-alpha-D-glucosamine (R00416, EC 2.7.7.23). Catalysed by bifunctional UDP-N-acetylglucosamine pyrophosphorylase / glucosamine-1-phosphate N-acetyltransferase: glmU (SeAg_B4087).

## Modules complete in this genome
* CMP-KDO biosynthesis, ribulose-5P => CMP-KDO (M00063)
* ADP-LDmanHep biosynthesis, sedoheptulose-7P => ADP-LDmanHep (M00064)
* Und-P-alpha-L-Ara4N biosynthesis, UDP-Glc => UDP-L-Ara4FN => Und-P-alpha-L-Ara4N (M00761)
* dTDP-L-Rha biosynthesis, Glc-1P => dTDP-L-Rha (M00793)
* GDP-L-Fuc biosynthesis, GDP-Man => GDP-L-Fuc (M01016)
* CDP-Abe biosynthesis, Glc-1P => CDP-Abe (M01030)
* UDP-ManNAcA biosynthesis, UDP-GlcNAc => UDP-ManNAcA (M01014)
* dTDP-D-Fuc4NAc biosynthesis, Glc-1P => dTDP-D-Fuc4NAc (M01025)
